One subsystem of AGORA2 Enterococcus faecium E0688, a genome-scale metabolic model of Enterococcus faecium E0688, version 2.01: 10 reactions and 10 genes.

1. 1,4-beta-D-Glucan glucohydrolase, EC 3.2.1.21
   cellobiose + H2O -> 2 D-glucose  (cytosol)
   Genes: OGM_RS12025 or OGM_RS07425 or OGM_RS09110 or OGM_RS13675

2. beta-glucosidase (methyl-alpha-D-glucoside), EC 3.2.1.21
   H2O + alpha-Methyl-D-glucoside <-> D-glucose + methanol  (cytosol)
   Genes: OGM_RS12025 or OGM_RS13675 or OGM_RS09110 or OGM_RS07425

3. beta-glucosidase, EC 3.2.1.21
   H2O + beta-Methylglucoside <-> D-glucose + methanol  (cytosol)
   Genes: OGM_RS07425 or OGM_RS09110 or OGM_RS13675 or OGM_RS12025

4. Maltose phosphorylase, EC 2.4.1.8
   Maltose + phosphate <-> beta D-Glucose 1-phosphate + D-glucose  (cytosol)
   Genes: (OGM_RS14625 or OGM_RS12425) and (OGM_RS14625 or OGM_RS12425)

5. alpha,alpha-Trehalose:orthophosphate beta-D-glucosyltransferase, EC 2.4.1.64
   phosphate + Trehalose <-> beta D-Glucose 1-phosphate + D-glucose  (cytosol)
   Genes: (OGM_RS14625 or OGM_RS12425) and (OGM_RS12425 or OGM_RS14625)

6. beta-fructofuranosidase, EC 3.2.1.26
   H2O + Sucrose 6-phosphate -> D-Fructose + D-Glucose 6-phosphate  (cytosol)
   Genes: OGM_RS11810

7. Alpha-Glucosidase, EC 3.2.1.20
   H2O + Maltose -> 2 D-glucose  (cytosol)
   Genes: OGM_RS04120

8. maltose-6-phosphate hydrolase, EC 3.2.1.122
   H2O + Maltose 6-phosphate -> D-Glucose 6-phosphate + D-glucose  (cytosol)

9. maltose O-acetyltransferase, EC 2.3.1.79
   Acetyl-CoA + Maltose <-> Acetyl-maltose + CoA  (cytosol)
   Genes: OGM_RS11415

10. trehalose-6-phosphate hydrolase, EC 3.2.1.93
   H2O + alpha,alpha-Trehalose 6-phosphate -> D-Glucose 6-phosphate + D-glucose  (cytosol)
   Genes: OGM_RS12615

Genes: OGM_RS12025, OGM_RS07425, OGM_RS09110, OGM_RS13675, OGM_RS11810, OGM_RS04120, OGM_RS11415, OGM_RS14625, OGM_RS12425, OGM_RS12615

Subsystem: Starch and sucrose metabolism